Pathway: Microbial metabolism in diverse environments - Bacillus licheniformis ATCC 14580 (part 1 of 2)
KEGG pathway bli01120
Organism: Bacillus licheniformis ATCC 14580 (Prokaryotes > Bacteria > Bacilli > Bacillus)
Projected from a reference pathway through KEGG orthologs, so not all of it need apply to this organism.
Class: Pathway map

[Pentose phosphate pathway (Pentose phosphate cycle) (module M00004, complete in this genome)]
Step 1: beta-D-Glucose 6-phosphate <=> D-Glucono-1,5-lactone 6-phosphate. beta-D-Glucose 6-phosphate + NADP+ <=> D-Glucono-1,5-lactone 6-phosphate + NADPH + H+ (R02736, EC 1.1.1.363, 1.1.1.49). Catalysed by glucose-6-phosphate 1-dehydrogenase: zwf (BL01964). Alternatively: beta-D-Glucose 6-phosphate + NAD+ <=> D-Glucono-1,5-lactone 6-phosphate + NADH + H+ (R10907, EC 1.1.1.363, 1.1.1.388). Catalysed by glucose-6-phosphate 1-dehydrogenase: zwf; NAD+ dependent glucose-6-phosphate dehydrogenase: ytbQ (BL00020).
Step 2: D-Glucono-1,5-lactone 6-phosphate <=> 6-Phospho-D-gluconate. D-Glucono-1,5-lactone 6-phosphate + H2O <=> 6-Phospho-D-gluconate (R02035, EC 3.1.1.31). Catalysed by 6-phosphogluconolactonase: ykgB (BL02413).
Step 3: 6-Phospho-D-gluconate <=> D-Ribulose 5-phosphate. 6-Phospho-D-gluconate + NADP+ <=> D-Ribulose 5-phosphate + CO2 + NADPH + H+ (R01528, EC 1.1.1.44). Catalysed by 6-phosphogluconate dehydrogenase: gntZ (BL00198), yqjI (BL01383). Alternatively: 6-Phospho-D-gluconate + NAD+ <=> D-Ribulose 5-phosphate + CO2 + NADH + H+ (R10221, EC 1.1.1.343). Catalysed by 6-phosphogluconate dehydrogenase: gntZ, yqjI.
Step 4: D-Ribulose 5-phosphate <=> D-Xylulose 5-phosphate (R01529, EC 5.1.3.1). Catalysed by ribulose-phosphate 3-epimerase: rpe (BL02305).
Step 5: From the product of step 3: D-Ribulose 5-phosphate <=> D-Ribose 5-phosphate. D-Ribose 5-phosphate <=> D-Ribulose 5-phosphate (R01056, EC 5.3.1.6). Catalysed by ribose 5-phosphate isomerase B: ywlF (BL03989).
Step 6: D-Ribose 5-phosphate + D-Xylulose 5-phosphate <=> Sedoheptulose 7-phosphate + D-Glyceraldehyde 3-phosphate. Sedoheptulose 7-phosphate + D-Glyceraldehyde 3-phosphate <=> D-Ribose 5-phosphate + D-Xylulose 5-phosphate (R01641, EC 2.2.1.1). Catalysed by transketolase: BL01777, tkt (BL02934), BL05028.
Step 7: Sedoheptulose 7-phosphate + D-Glyceraldehyde 3-phosphate <=> D-Erythrose 4-phosphate + D-Fructose 6-phosphate (R08575, EC 2.2.1.2). Catalysed by transaldolase: tal (BL03970).
Step 8: D-Erythrose 4-phosphate + D-Xylulose 5-phosphate <=> D-Fructose 6-phosphate + D-Glyceraldehyde 3-phosphate. D-Fructose 6-phosphate + D-Glyceraldehyde 3-phosphate <=> D-Erythrose 4-phosphate + D-Xylulose 5-phosphate (R01067, EC 2.2.1.1). Catalysed by transketolase: BL01777, tkt, BL05028.
Step 9: D-Fructose 6-phosphate <=> alpha-D-Glucose 6-phosphate. alpha-D-Glucose 6-phosphate <=> D-Fructose 6-phosphate (R13199, EC 5.3.1.9). Catalysed by glucose-6-phosphate isomerase: pgi (BL02591).
Step 10: alpha-D-Glucose 6-phosphate <=> beta-D-Glucose 6-phosphate (R02739, EC 5.3.1.9). Catalysed by glucose-6-phosphate isomerase: pgi.

[Galacturonate degradation, bacteria, galacturonate => pyruvate + glyceraldehyde-3P (module M00631, complete in this genome)]
Step 1: D-Galacturonate <=> D-Tagaturonate (R01983, EC 5.3.1.12). Catalysed by glucuronate isomerase: uxaC (BL00708).
Step 2: D-Tagaturonate <=> D-Altronate. D-Altronate + NAD+ <=> D-Tagaturonate + NADH + H+ (R02555, EC 1.1.1.58). Catalysed by tagaturonate reductase: uxaB (BL00711).
Step 3: D-Altronate <=> 2-Dehydro-3-deoxy-D-gluconate. D-Altronate <=> 2-Dehydro-3-deoxy-D-gluconate + H2O (R01540, EC 4.2.1.7). Catalysed by altronate hydrolase: uxaA (BL00712).
Step 4: 2-Dehydro-3-deoxy-D-gluconate <=> 2-Dehydro-3-deoxy-6-phospho-D-gluconate. ATP + 2-Dehydro-3-deoxy-D-gluconate <=> ADP + 2-Dehydro-3-deoxy-6-phospho-D-gluconate (R01541, EC 2.7.1.45). Catalysed by 2-dehydro-3-deoxygluconokinase: kdgK (BL02471), BL03849.
Step 5: 2-Dehydro-3-deoxy-6-phospho-D-gluconate <=> Pyruvate + D-Glyceraldehyde 3-phosphate. 2-Dehydro-3-deoxy-6-phospho-D-gluconate <=> D-Glyceraldehyde 3-phosphate + Pyruvate (R05605, EC 4.1.2.14). Catalysed by 2-dehydro-3-deoxyphosphogluconate aldolase / (4S)-4-hydroxy-2-oxoglutarate aldolase: kdgA (BL02470), BL03850.

[Methylcitrate cycle (module M00982, complete in this genome)]
Step 1: Oxaloacetate + Propanoyl-CoA <=> 2-Methylcitrate. 2-Methylcitrate + CoA <=> Propanoyl-CoA + Oxaloacetate + H2O (R00931, EC 2.3.3.5). Catalysed by 2-methylcitrate synthase: citZ (BL00399).
Step 2: 2-Methylcitrate <=> 2-Methyl-trans-aconitate. Reaction R11263. No gene is listed for this step.
Step 3: 2-Methyl-trans-aconitate <=> (Z)-But-2-ene-1,2,3-tricarboxylate. Reaction R11264. No gene is listed for this step.
  Alternative to steps 2-3: 2-Methylcitrate <=> (Z)-But-2-ene-1,2,3-tricarboxylate. 2-Methylcitrate <=> (Z)-But-2-ene-1,2,3-tricarboxylate + H2O (R04424, EC 4.2.1.79). Catalysed by 2-methylcitrate dehydratase: mmgE (BL00562).
Step 4: (Z)-But-2-ene-1,2,3-tricarboxylate <=> (2S,3R)-3-Hydroxybutane-1,2,3-tricarboxylate. (2S,3R)-3-Hydroxybutane-1,2,3-tricarboxylate <=> (Z)-But-2-ene-1,2,3-tricarboxylate + H2O (R04425, EC 4.2.1.99). Catalysed by aconitate hydratase A / 2-methylisocitrate dehydratase: citB (BL02940).
Step 5: (2S,3R)-3-Hydroxybutane-1,2,3-tricarboxylate <=> Succinate. (2S,3R)-3-Hydroxybutane-1,2,3-tricarboxylate <=> Pyruvate + Succinate (R00409, EC 4.1.3.30). Catalysed by isocitrate/methylisocitrate lyase: BL02646; methylisocitrate lyase: yqiQ (BL00563).
Step 6: Succinate <=> Fumarate. Quinone + Succinate <=> Hydroquinone + Fumarate (R02164, EC 1.3.5.1). Catalysed by succinate dehydrogenase flavoprotein subunit: sdhA (BL00322); succinate dehydrogenase iron-sulfur subunit: sdhB (BL00320); succinate dehydrogenase cytochrome b subunit: sdhC (BL00323).
Step 7: Fumarate <=> (S)-Malate. (S)-Malate <=> Fumarate + H2O (R01082, EC 4.2.1.2). Catalysed by fumarate hydratase, class II: citG (BL00732).
Step 8: (S)-Malate <=> Oxaloacetate. (S)-Malate + NAD+ <=> Oxaloacetate + NADH + H+ (R00342, EC 1.1.1.37). Catalysed by malate dehydrogenase: mdh (BL00397).

[Formaldehyde assimilation, ribulose monophosphate pathway (module M00345, complete in this genome)]
Step 1: D-Ribulose 5-phosphate + Formaldehyde <=> D-arabino-Hex-3-ulose 6-phosphate (R05338, EC 4.1.2.43). Catalysed by 3-hexulose-6-phosphate synthase: hxlA (BL02045).
Step 2: D-arabino-Hex-3-ulose 6-phosphate <=> D-Fructose 6-phosphate (R05339, EC 5.3.1.27). Catalysed by 6-phospho-3-hexuloisomerase: hxlB (BL02046).
Step 3: D-Fructose 6-phosphate <=> D-Fructose 1,6-bisphosphate. ATP + D-Fructose 6-phosphate <=> ADP + D-Fructose 1,6-bisphosphate (R00756, EC 2.7.1.11). Catalysed by 6-phosphofructokinase 1: pfkA (BL00403).
Step 4: D-Fructose 1,6-bisphosphate <=> D-Glyceraldehyde 3-phosphate. D-Fructose 1,6-bisphosphate <=> Glycerone phosphate + D-Glyceraldehyde 3-phosphate (R01068, EC 4.1.2.13). Catalysed by fructose-bisphosphate aldolase, class II: fbaA (BL03969).

[Assimilatory sulfate reduction, sulfate => H2S (module M00176, complete in this genome)]
Step 1: Sulfate <=> Adenylyl sulfate. ATP + Sulfate <=> Diphosphate + Adenylyl sulfate (R00529, EC 2.7.7.4). Catalysed by sulfate adenylyltransferase: sat (BL02284).
Step 2: Adenylyl sulfate <=> 3'-Phosphoadenylyl sulfate. ATP + Adenylyl sulfate <=> ADP + 3'-Phosphoadenylyl sulfate (R00509, EC 2.7.1.25). Catalysed by adenylylsulfate kinase: cysC (BL02285).
Step 3: 3'-Phosphoadenylyl sulfate <=> Sulfite. Thioredoxin + 3'-Phosphoadenylyl sulfate <=> Thioredoxin disulfide + Sulfite + Adenosine 3',5'-bisphosphate (R02021, EC 1.8.4.8). Catalysed by phosphoadenosine phosphosulfate reductase: yitB (BL01979), cysH (BL02282).
Step 4: Sulfite <=> Hydrogen sulfide. Hydrogen sulfide + 3 NADP+ + 3 H2O <=> Sulfite + 3 NADPH + 3 H+ (R00858, EC 1.8.1.2). Catalysed by sulfite reductase (NADPH) flavoprotein alpha-component: cysI (BL01949); sulfite reductase (NADPH) hemoprotein beta-component: cysJ (BL01950).

[Assimilatory nitrate reduction, nitrate => ammonia (module M00531, complete in this genome)]
Step 1: Nitrate <=> Nitrite. Nitrite + Acceptor + H2O <=> Nitrate + Reduced acceptor (R00798, EC 1.7.99.-). Catalysed by nitrate reductase / nitrite oxidoreductase, alpha subunit: narG (BL01172); nitrate reductase / nitrite oxidoreductase, beta subunit: narH (BL01173); assimilatory nitrate reductase catalytic subunit: nasC (BL01768); nitrate reductase gamma subunit: narI (BL01175).
Step 2: Nitrite <=> Ammonia. Ammonia + 3 NAD+ + 2 H2O <=> Nitrite + 3 NADH + 3 H+ (R00787, EC 1.7.1.4). Catalysed by nitrite reductase [NAD(P)H] small subunit: nasE (BL01770); nitrite reductase [NAD(P)H] large subunit: nasB (BL01767), nasD (BL01769). Alternatively: Ammonia + 3 NADP+ + 2 H2O <=> Nitrite + 3 NADPH + 3 H+ (R00789, EC 1.7.1.4). Catalysed by nitrite reductase [NAD(P)H] small subunit: nasE; nitrite reductase [NAD(P)H] large subunit: nasB, nasD.

[Phosphate acetyltransferase-acetate kinase pathway, acetyl-CoA => acetate (module M00579, complete in this genome)]
Step 1: Acetyl-CoA <=> Acetyl phosphate. Acetyl-CoA + Orthophosphate <=> CoA + Acetyl phosphate (R00230, EC 2.3.1.8). Catalysed by phosphate acetyltransferase: pta (BL03905).
Step 2: Acetyl phosphate <=> Acetate. ATP + Acetate <=> ADP + Acetyl phosphate (R00315, EC 2.7.2.1). Catalysed by acetate kinase: ackA (BL00419).

[Reductive pentose phosphate cycle (Calvin cycle) (module M00165, partly present)]
Step 1: CO2 + D-Ribulose 1,5-bisphosphate <=> 3-Phospho-D-glycerate. Reaction R00024. No gene is listed for this step.
Step 2: 3-Phospho-D-glycerate <=> 3-Phospho-D-glyceroyl phosphate. ATP + 3-Phospho-D-glycerate <=> ADP + 3-Phospho-D-glyceroyl phosphate (R01512, EC 2.7.2.3). Catalysed by phosphoglycerate kinase: pgk (BL03465).
Step 3: 3-Phospho-D-glyceroyl phosphate <=> D-Glyceraldehyde 3-phosphate. D-Glyceraldehyde 3-phosphate + Orthophosphate + NAD+ <=> 3-Phospho-D-glyceroyl phosphate + NADH + H+ (R01061, EC 1.2.1.12, 1.2.1.59). Catalysed by glyceraldehyde 3-phosphate dehydrogenase (phosphorylating): gapA (BL03464); glyceraldehyde-3-phosphate dehydrogenase (NAD(P)+) (phosphorylating): gapB (BL00390). Alternatively: D-Glyceraldehyde 3-phosphate + Orthophosphate + NADP+ <=> 3-Phospho-D-glyceroyl phosphate + NADPH + H+ (R01063, EC 1.2.1.59). Catalysed by glyceraldehyde-3-phosphate dehydrogenase (NAD(P)+) (phosphorylating): gapB.
Step 4: D-Glyceraldehyde 3-phosphate <=> Glycerone phosphate (R01015, EC 5.3.1.1). Catalysed by triosephosphate isomerase (TIM): tpiA (BL03466).
Step 5: D-Glyceraldehyde 3-phosphate + Glycerone phosphate <=> D-Fructose 1,6-bisphosphate. Reaction R01068 (fbaA), as in step 4 of module M00345.
Step 6: D-Fructose 1,6-bisphosphate <=> D-Fructose 6-phosphate. D-Fructose 1,6-bisphosphate + H2O <=> D-Fructose 6-phosphate + Orthophosphate (R00762, EC 3.1.3.11). Catalysed by fructose-1,6-bisphosphatase II: ywjI (BL03972).
Step 7: D-Fructose 6-phosphate + D-Glyceraldehyde 3-phosphate <=> D-Erythrose 4-phosphate + D-Xylulose 5-phosphate. Reaction R01067 (BL01777, tkt, BL05028), as in step 8 of module M00004.
Step 8: D-Erythrose 4-phosphate + Glycerone phosphate <=> Sedoheptulose 1,7-bisphosphate. Sedoheptulose 1,7-bisphosphate <=> Glycerone phosphate + D-Erythrose 4-phosphate (R01829, EC 4.1.2.13). Catalysed by fructose-bisphosphate aldolase, class II: fbaA.
Step 9: From the product of step 7: D-Erythrose 4-phosphate + D-Fructose 6-phosphate <=> Sedoheptulose 7-phosphate + D-Glyceraldehyde 3-phosphate. Reaction R08575 (tal), as in step 7 of module M00004.
Step 10: From the product of step 8: Sedoheptulose 1,7-bisphosphate <=> Sedoheptulose 7-phosphate. Reaction R01845. No gene is listed for this step.
Step 11: Sedoheptulose 7-phosphate + D-Glyceraldehyde 3-phosphate <=> D-Ribose 5-phosphate + D-Xylulose 5-phosphate. Reaction R01641 (BL01777, tkt, BL05028), as in step 6 of module M00004.
Step 12: D-Ribose 5-phosphate <=> D-Ribulose 5-phosphate. Reaction R01056 (ywlF), as in step 5 of module M00004.
Step 13: From the product of step 11: D-Xylulose 5-phosphate <=> D-Ribulose 5-phosphate. Reaction R01529 (rpe), as in step 4 of module M00004.
Step 14: D-Ribulose 5-phosphate <=> D-Ribulose 1,5-bisphosphate. Reaction R01523. No gene is listed for this step.

[Reductive citrate cycle (Arnon-Buchanan cycle) (module M00173, partly present)]
Step 1: Acetyl-CoA <=> Pyruvate. Reaction R01196 or R10866. No gene is listed for this step.
Step 2: Pyruvate <=> Phosphoenolpyruvate. Reaction R00199 or R00206. No gene is listed for this step.
Step 3: Phosphoenolpyruvate <=> Oxaloacetate. Reaction R00345. No gene is listed for this step.
  Alternative to steps 2-3: Pyruvate <=> Oxaloacetate. ATP + Pyruvate + HCO3- <=> ADP + Orthophosphate + Oxaloacetate (R00344, EC 6.4.1.1). Catalysed by pyruvate carboxylase: pycA (BL02976).
Step 4: Oxaloacetate <=> (S)-Malate. Reaction R00342 (mdh), as in step 8 of module M00982.
Step 5: (S)-Malate <=> Fumarate. Reaction R01082 (citG), as in step 7 of module M00982.
Step 6: Fumarate <=> Succinate. Reaction R02164 (sdhA, sdhB, sdhC), as in step 6 of module M00982.
Step 7: Succinate <=> Succinyl-CoA. ATP + Succinate + CoA <=> ADP + Orthophosphate + Succinyl-CoA (R00405, EC 6.2.1.5). Catalysed by succinyl-CoA synthetase alpha subunit: sucD (BL01284); succinyl-CoA synthetase beta subunit: sucC (BL01285).
Step 8: Succinyl-CoA <=> 2-Oxoglutarate. Reaction R01197. No gene is listed for this step.
Step 9: 2-Oxoglutarate <=> Isocitrate. Isocitrate + NADP+ <=> 2-Oxoglutarate + CO2 + NADPH + H+ (R00267, EC 1.1.1.42). Catalysed by isocitrate dehydrogenase: icd (BL00398).
Step 10: Isocitrate <=> cis-Aconitate. Isocitrate <=> cis-Aconitate + H2O (R01900, EC 4.2.1.3). Catalysed by aconitate hydratase: citB.
Step 11: cis-Aconitate <=> Citrate. Citrate <=> cis-Aconitate + H2O (R01325, EC 4.2.1.3). Catalysed by aconitate hydratase: citB.
Step 12: Citrate <=> (3S)-Citryl-CoA. Reaction R01322. No gene is listed for this step.
Step 13: (3S)-Citryl-CoA <=> Oxaloacetate + Acetyl-CoA. Reaction R00354. No gene is listed for this step.

[Ectoine biosynthesis, aspartate => ectoine (module M00033, partly present)]
Step 1: L-Aspartate <=> 4-Phospho-L-aspartate. ATP + L-Aspartate <=> ADP + 4-Phospho-L-aspartate (R00480, EC 2.7.2.4). Catalysed by aspartate kinase: lysC (BL00324), dapG (BL01209), yclM (BL01851).
Step 2: 4-Phospho-L-aspartate <=> L-Aspartate 4-semialdehyde. L-Aspartate 4-semialdehyde + Orthophosphate + NADP+ <=> 4-Phospho-L-aspartate + NADPH + H+ (R02291, EC 1.2.1.11). Catalysed by aspartate-semialdehyde dehydrogenase: asd (BL01210).
Step 3: L-Aspartate 4-semialdehyde <=> L-2,4-Diaminobutanoate. L-Glutamate + L-Aspartate 4-semialdehyde <=> 2-Oxoglutarate + L-2,4-Diaminobutanoate (R06977, EC 2.6.1.76). Catalysed by diaminobutyrate-2-oxoglutarate transaminase: BL01336.
Step 4: L-2,4-Diaminobutanoate <=> N(gamma)-Acetyldiaminobutyrate. Reaction R06978. No gene is listed for this step.
Step 5: N(gamma)-Acetyldiaminobutyrate <=> Ectoine. Reaction R06979. No gene is listed for this step.

[Further reactions]
  Acetyl-CoA <=> Malonyl-CoA. ATP + Acetyl-CoA + HCO3- <=> ADP + Orthophosphate + Malonyl-CoA (R00742, EC 6.4.1.2). Catalysed by acetyl-CoA carboxylase, biotin carboxylase subunit: accC (BL01530), yngH (BL01988); acetyl-CoA carboxylase carboxyl transferase subunit alpha: accA (BL00404); acetyl-CoA carboxylase carboxyl transferase subunit beta: accD (BL00405); acetyl-CoA carboxylase biotin carboxyl carrier protein: accB (BL01531), BL01989.
  Propanoyl-CoA <=> (S)-Methylmalonyl-CoA. ATP + Propanoyl-CoA + HCO3- <=> ADP + Orthophosphate + (S)-Methylmalonyl-CoA (R01859, EC 6.4.1.3). Catalysed by propionyl-CoA carboxylase beta subunit: yqjD (BL01386).
  Crotonoyl-CoA <=> (S)-3-Hydroxybutanoyl-CoA. (S)-3-Hydroxybutanoyl-CoA <=> Crotonoyl-CoA + H2O (R03026, EC 4.2.1.17). Catalysed by enoyl-CoA hydratase: ysiB (BL00329).
  (S)-3-Hydroxybutanoyl-CoA <=> Acetoacetyl-CoA. (S)-3-Hydroxybutanoyl-CoA + NAD+ <=> Acetoacetyl-CoA + NADH + H+ (R01975, EC 1.1.1.35). Catalysed by 3-hydroxyacyl-CoA dehydrogenase: yusL (BL02180).
  Acetoacetyl-CoA <=> Acetyl-CoA. 2 Acetyl-CoA <=> CoA + Acetoacetyl-CoA (R00238, EC 2.3.1.16, 2.3.1.9). Catalysed by acetyl-CoA C-acetyltransferase: mmgA (BL03925); acetyl-CoA acyltransferase: yusK (BL02179).
  Catechol <=> 2-Hydroxymuconate semialdehyde. Catechol + Oxygen <=> 2-Hydroxymuconate semialdehyde (R00816, EC 1.13.11.2). Catalysed by catechol 2,3-dioxygenase: yfiE (BL03021).
  2-Hydroxymuconate semialdehyde <=> 2-Hydroxymuconate. 2-Hydroxymuconate semialdehyde + NAD+ + H2O <=> 2-Hydroxymuconate + NADH + H+ (R02762, EC 1.2.1.85). Catalysed by aminomuconate-semialdehyde/2-hydroxymuconate-6-semialdehyde dehydrogenase: BL03906.
  2-Hydroxymuconate <=> gamma-Oxalocrotonate (R03966, EC 5.3.2.6). Catalysed by 4-oxalocrotonate tautomerase: BL03908, ywhB (BL03961).
  gamma-Oxalocrotonate <=> 2-Hydroxy-2,4-pentadienoate. gamma-Oxalocrotonate <=> 2-Hydroxy-2,4-pentadienoate + CO2 (R02602, EC 4.1.1.77). Catalysed by 2-oxo-3-hexenedioate decarboxylase: BL03907.
  Acetaldehyde <=> Acetyl-CoA. Acetaldehyde + CoA + NAD+ <=> Acetyl-CoA + NADH + H+ (R00228, EC 1.2.1.10). Catalysed by acetaldehyde dehydrogenase / alcohol dehydrogenase: BL00199.
  4-Methylcatechol <=> 2-Hydroxy-5-methyl-cis,cis-muconic semialdehyde. 4-Methylcatechol + Oxygen <=> 2-Hydroxy-5-methyl-cis,cis-muconic semialdehyde (R05295, EC 1.13.11.2). Catalysed by catechol 2,3-dioxygenase: yfiE.
  2-Hydroxy-5-methyl-cis,cis-muconic semialdehyde <=> 2-Hydroxy-5-methyl-cis,cis-muconate. 2-Hydroxy-5-methyl-cis,cis-muconic semialdehyde + NAD+ + H2O <=> 2-Hydroxy-5-methyl-cis,cis-muconate + NADH + H+ (R05353, EC 1.2.1.85). Catalysed by aminomuconate-semialdehyde/2-hydroxymuconate-6-semialdehyde dehydrogenase: BL03906.
  2-Hydroxy-5-methyl-cis,cis-muconate <=> 2-Oxo-5-methyl-cis-muconate (R05389, EC 5.3.2.6). Catalysed by 4-oxalocrotonate tautomerase: BL03908, ywhB.
  2-Oxo-5-methyl-cis-muconate <=> 2-Hydroxy-cis-hex-2,4-dienoate. 2-Oxo-5-methyl-cis-muconate <=> 2-Hydroxy-cis-hex-2,4-dienoate + CO2 (R05374, EC 4.1.1.77). Catalysed by 2-oxo-3-hexenedioate decarboxylase: BL03907.
  Oxaloacetate + Acetyl-CoA <=> Citrate. Citrate + CoA <=> Acetyl-CoA + H2O + Oxaloacetate (R00351, EC 2.3.3.1, 2.3.3.5). Catalysed by citrate synthase: citZ, mmgD (BL00561), citA (BL02891).
  Isocitrate <=> Oxalosuccinate. Isocitrate + NADP+ <=> Oxalosuccinate + NADPH + H+ (R01899, EC 1.1.1.42). Catalysed by isocitrate dehydrogenase: icd.
  Oxalosuccinate <=> 2-Oxoglutarate. Oxalosuccinate <=> 2-Oxoglutarate + CO2 (R00268, EC 1.1.1.42). Catalysed by isocitrate dehydrogenase: icd.
  2-Oxoglutarate <=> L-Glutamate. L-Glutamate + NADP+ + H2O <=> 2-Oxoglutarate + Ammonia + NADPH + H+ (R00248, EC 1.4.1.13, 1.4.1.4). Catalysed by glutamate dehydrogenase (NADP+): rocG (BL00756); glutamate synthase (NADPH) large chain: gltA (BL01971); glutamate synthase (NADPH) small chain: gltB (BL01973).
  5-Aminopentanoate <=> 5-Oxopentanoate. 5-Aminopentanoate + 2-Oxoglutarate <=> 5-Oxopentanoate + L-Glutamate (R02274, EC 2.6.1.48). Catalysed by 4-aminobutyrate aminotransferase / (S)-3-amino-2-methylpropionate transaminase / 5-aminovalerate transaminase: gabT (BL01762).
  5-Oxopentanoate <=> Glutarate. 5-Oxopentanoate + NAD+ + H2O <=> Glutarate + NADH + H+ (R02401, EC 1.2.1.20). Catalysed by succinate-semialdehyde dehydrogenase / glutarate-semialdehyde dehydrogenase: gabD (BL01765).
  Glycine <=> L-Serine. 5,10-Methylenetetrahydrofolate + Glycine + H2O <=> Tetrahydrofolate + L-Serine (R00945, EC 2.1.2.1). Catalysed by glycine hydroxymethyltransferase: glyA (BL03991).
  Hydroxypyruvate <=> D-Glycerate. D-Glycerate + NAD+ <=> Hydroxypyruvate + NADH + H+ (R01388, EC 1.1.1.26, 1.1.1.81). Catalysed by glyoxylate reductase: BL02138; glyoxylate/hydroxypyruvate/2-ketogluconate reductase: yvcT (BL03603).
  D-Glycerate <=> 2-Phospho-D-glycerate. D-Glycerate + ATP <=> 2-Phospho-D-glycerate + ADP (R08572, EC 2.7.1.165). Catalysed by glycerate 2-kinase: glxK (BL02363).
  2-Phospho-D-glycerate <=> Phosphoenolpyruvate. 2-Phospho-D-glycerate <=> Phosphoenolpyruvate + H2O (R00658, EC 4.2.1.11). Catalysed by enolase 1/2/3: eno (BL03468).
  (3S)-3-Hydroxyadipyl-CoA <=> 3-Oxoadipyl-CoA. (3S)-3-Hydroxyadipyl-CoA + NAD+ <=> 3-Oxoadipyl-CoA + NADH + H+ (R06941, EC 1.1.1.157). Catalysed by 3-hydroxybutyryl-CoA dehydrogenase: mmgB (BL03926).
  3-Oxoadipyl-CoA <=> Succinyl-CoA. Succinyl-CoA + Acetyl-CoA <=> CoA + 3-Oxoadipyl-CoA (R00829, EC 2.3.1.16). Catalysed by acetyl-CoA acyltransferase: yusK.
  Acetate <=> Acetyl-CoA. ATP + Acetate + CoA <=> AMP + Diphosphate + Acetyl-CoA (R00235, EC 6.2.1.1). Catalysed by acetyl-CoA synthetase: acsA (BL00440), ytcI (BL00550), BL01993.
  Formate + Tetrahydrofolate <=> 10-Formyltetrahydrofolate. Tetrahydrofolate + Formate + ATP <=> ADP + Orthophosphate + 10-Formyltetrahydrofolate (R00943, EC 6.3.4.3). Catalysed by formate--tetrahydrofolate ligase: BL01370.
  10-Formyltetrahydrofolate <=> 5,10-Methenyltetrahydrofolate. 5,10-Methenyltetrahydrofolate + H2O <=> 10-Formyltetrahydrofolate + H+ (R01655, EC 3.5.4.9). Catalysed by methylenetetrahydrofolate dehydrogenase (NADP+) / methenyltetrahydrofolate cyclohydrolase: folD (BL01527).
  5,10-Methenyltetrahydrofolate <=> 5,10-Methylenetetrahydrofolate. 5,10-Methylenetetrahydrofolate + NADP+ <=> 5,10-Methenyltetrahydrofolate + NADPH (R01220, EC 1.5.1.5). Catalysed by methylenetetrahydrofolate dehydrogenase (NADP+) / methenyltetrahydrofolate cyclohydrolase: folD.
  5,10-Methylenetetrahydrofolate <=> 5-Methyltetrahydrofolate. 5-Methyltetrahydrofolate + NAD+ <=> 5,10-Methylenetetrahydrofolate + NADH + H+ (R07168, EC 1.5.1.54). Catalysed by methionine synthase / methylenetetrahydrofolate reductase (NADH): yitJ (BL01307).
  Phosphoenolpyruvate <=> (2R)-O-Phospho-3-sulfolactate. (2R)-O-Phospho-3-sulfolactate <=> Sulfite + Phosphoenolpyruvate (R07476, EC 4.4.1.19). Catalysed by phosphosulfolactate synthase: yitD (BL02005).
  (2R)-3-Sulfolactate <=> 3-Sulfopyruvate. (2R)-3-Sulfolactate + NAD+ <=> 3-Sulfopyruvate + NADH + H+ (R07136, EC 1.1.1.37). Catalysed by malate dehydrogenase: mdh.
  D-Galactonate <=> 2-Dehydro-3-deoxy-D-galactonate. D-Galactonate <=> 2-Dehydro-3-deoxy-D-galactonate + H2O (R03033, EC 4.2.1.6). Catalysed by galactonate dehydratase: dgoA (BL03851).
  3,4-Dihydroxyphenylacetate <=> 2-Hydroxy-5-carboxymethylmuconate semialdehyde. 3,4-Dihydroxyphenylacetate + Oxygen <=> 2-Hydroxy-5-carboxymethylmuconate semialdehyde (R03303, EC 1.13.11.15). Catalysed by 3,4-dihydroxyphenylacetate 2,3-dioxygenase: BL03909.
  Ascorbate <=> L-Ascorbate 6-phosphate. Protein N(pi)-phospho-L-histidine + Ascorbate <=> Protein histidine + L-Ascorbate 6-phosphate (R07671, EC 2.7.1.194). Catalysed by ascorbate PTS system EIIA or EIIAB component: BL01774; ascorbate PTS system EIIB component: BL01775; ascorbate PTS system EIIC component: BL01776.
  L-Ribulose 5-phosphate <=> D-Xylulose 5-phosphate (R05850, EC 5.1.3.4). Catalysed by L-ribulose-5-phosphate 4-epimerase: araD (BL00350), BL01183.
  3-Oxopropanoate <=> Acetyl-CoA. 3-Oxopropanoate + CoA + NAD+ <=> Acetyl-CoA + CO2 + NADH + H+ (R00705, EC 1.2.1.18, 1.2.1.27). Catalysed by malonate-semialdehyde dehydrogenase (acetylating) / methylmalonate-semialdehyde dehydrogenase: iolA (BL00246), mmsA (BL00293).
  3-Oxopropanoate <=> Acetyl-CoA. 3-Oxopropanoate + CoA + NADP+ <=> Acetyl-CoA + CO2 + NADPH + H+ (R00706, EC 1.2.1.18). Catalysed by malonate-semialdehyde dehydrogenase (acetylating) / methylmalonate-semialdehyde dehydrogenase: iolA, mmsA.
  Oxaloacetate <=> Phosphoenolpyruvate. ATP + Oxaloacetate <=> ADP + Phosphoenolpyruvate + CO2 (R00341, EC 4.1.1.49). Catalysed by phosphoenolpyruvate carboxykinase (ATP): pckA (BL00839).
  Nitrate <=> Nitrite. Nitrate + Hydroquinone <=> Nitrite + Quinone + H2O (R09497, EC 1.7.5.1). Catalysed by nitrate reductase / nitrite oxidoreductase, alpha subunit: narG; nitrate reductase / nitrite oxidoreductase, beta subunit: narH; nitrate reductase gamma subunit: narI.
  Nitric oxide <=> Nitrous oxide. 2 Nitric oxide + 2 Ferrocytochrome c + 2 H+ <=> Nitrous oxide + 2 Ferricytochrome c + H2O (R00294, EC 1.7.2.5). Catalysed by nitric oxide reductase subunit B: BL01473.
  Acetaldehyde <=> Acetate. Acetaldehyde + NAD+ + H2O <=> Acetate + NADH + H+ (R00710, EC 1.2.1.3). Catalysed by aldehyde dehydrogenase (NAD+): dhaS (BL00585), ywdH (BL03952).
  Glycolate <=> Glyoxylate. Glycolate + NADP+ <=> Glyoxylate + NADPH + H+ (R00465, EC 1.1.1.79). Catalysed by glyoxylate/hydroxypyruvate/2-ketogluconate reductase: yvcT.
  Glycolate <=> Glyoxylate. Glycolate + Oxygen <=> Glyoxylate + Hydrogen peroxide (R00475, EC 1.1.3.15). Catalysed by glycolate dehydrogenase FAD-linked subunit: ysfC (BL01799); glycolate dehydrogenase iron-sulfur subunit: ysfD (BL01798).
  Glycolate <=> Glyoxylate. Glycolate + Acceptor <=> Glyoxylate + Reduced acceptor (R00476, EC 1.1.99.14). Catalysed by glycolate dehydrogenase FAD-linked subunit: ysfC; glycolate dehydrogenase iron-sulfur subunit: ysfD.
  Glycolate <=> Glyoxylate. Glycolate + NAD+ <=> Glyoxylate + NADH + H+ (R00717, EC 1.1.1.26). Catalysed by glyoxylate reductase: BL02138.
  (S)-Malate <=> Glyoxylate. (S)-Malate + CoA <=> Acetyl-CoA + H2O + Glyoxylate (R00472, EC 2.3.3.9). Catalysed by malate synthase: BL02644.
  Pyruvate <=> Phosphoenolpyruvate. ATP + Pyruvate <=> ADP + Phosphoenolpyruvate (R00200, EC 2.7.1.40). Catalysed by pyruvate kinase: pyk (BL00402).
  Pyruvate <=> Acetyl-CoA. Pyruvate + CoA + NAD+ <=> Acetyl-CoA + CO2 + NADH + H+ (R00209, EC 1.2.1.104). Catalysed by pyruvate dehydrogenase E1 component subunit alpha: pdhA (BL01616); pyruvate dehydrogenase E1 component subunit beta: pdhB (BL01617); dihydrolipoyl dehydrogenase: bfmBC (BL01503), pdhD (BL01619), acoL (BL03015); pyruvate dehydrogenase E2 component (dihydrolipoyllysine-residue acetyltransferase): pdhC (BL01618), acoC (BL03014).
  Pyruvate <=> Acetyl-CoA. Acetyl-CoA + Formate <=> CoA + Pyruvate (R00212, EC 2.3.1.54). Catalysed by formate C-acetyltransferase: BL01863.
  Succinate semialdehyde <=> Succinate. Succinate semialdehyde + NAD+ + H2O <=> Succinate + NADH + H+ (R00713, EC 1.2.1.16). Catalysed by succinate-semialdehyde dehydrogenase / glutarate-semialdehyde dehydrogenase: gabD.
